Cardiolipin Biosynthesis CL(8:0/i-15:0/i-17:0/i-22:0) (SMP0506542)

Organism: Mus musculus
Category: Metabolite Pathway / Metabolic

Description
Cardiolipin (CL) is an important component of the inner mitochondrial membrane where it constitutes about 20% of the total lipid composition. It is essential for the optimal function of numerous enzymes that are involved in mitochondrial energy metabolism (Wikipedia). Cardiolipin biosynthesis occurs mainly in the mitochondria, but there also exists an alternative synthesis route for CDP-diacylglycerol that takes place in the endoplasmic reticulum. This second route may supplement this pathway. All membrane-localized enzymes are coloured dark green in the image. First, dihydroxyacetone phosphate (or glycerone phosphate) from glycolysis is used by the cytosolic enzyme glycerol-3-phosphate dehydrogenase [NAD(+)] to synthesize sn-glycerol 3-phosphate. Second, the mitochondrial outer membrane enzyme glycerol-3-phosphate acyltransferase esterifies an acyl-group to the sn-1 position of sn-glycerol 3-phosphate to form 1-acyl-sn-glycerol 3-phosphate (lysophosphatidic acid or LPA). Third, the enzyme 1-acyl-sn-glycerol-3-phosphate acyltransferase converts LPA into phosphatidic acid (PA or 1,2-diacyl-sn-glycerol 3-phosphate) by esterifying an acyl-group to the sn-2 position of the glycerol backbone. PA is then transferred to the inner mitochondrial membrane to continue cardiolipin synthesis. Fourth, magnesium-dependent phosphatidate cytidylyltransferase catalyzes the conversion of PA into CDP-diacylglycerol. Fifth, CDP-diacylglycerol--glycerol-3-phosphate 3-phosphatidyltransferase synthesizes phosphatidylglycerophosphate (PGP). Sixth, phosphatidylglycerophosphatase and protein-tyrosine phosphatase dephosphorylates PGP to form phosphatidylglycerol (PG). Last, cardiolipin synthase catalyzes the synthesis of cardiolipin by transferring a phosphatidyl group from a second CDP-diacylglycerol to PG. It requires a divalent metal cation cofactor.

Proteins
Glycerol-3-phosphate dehydrogenase [NAD(+)], cytoplasmic (Gpd1, P13707); Glycerol-3-phosphate dehydrogenase [NAD(+)], cytoplasmic (Gpd1, Q5DTS5); 1-Acyl-sn-glycerol-3-phosphate acyltransferase epsilon (Agpat5, Q9D1E8); 1-acyl-sn-glycerol-3-phosphate acyltransferase epsilon (Agpat5, Q8CGN6); Phosphatidate cytidylyltransferase 2 (Cds2, Q99L43); Phosphatidate cytidylyltransferase 2 (Cds2, Q6NSU1); CDP-diacylglycerol--glycerol-3-phosphate 3-phosphatidyltransferase, mitochondrial (Pgs1, Q8BHF7); CDP-diacylglycerol--glycerol-3-phosphate 3-phosphatidyltransferase, mitochondrial (Pgs1, Q8R4R7); Phosphatidylglycerophosphatase and protein-tyrosine phosphatase 1 (Ptpmt1, Q66GT5); Phosphatidylglycerophosphatase and protein-tyrosine phosphatase 1 (Ptpmt1, Q9D622); Glycerol-3-phosphate acyltransferase; Cardiolipin synthase

Genes in the diagram
Gpam, Crls1

Metabolites
CDP-DG(i-17:0/i-22:0); Coenzyme A; Cytidine monophosphate; Cytidine triphosphate; Dihydroxyacetone phosphate; Glycerol 3-phosphate; Hydrogen Ion; Isopentadecanoyl-CoA; LysoPA(8:0/0:0); NAD; NADH; Octanoyl-CoA; PA(8:0/i-15:0); PG(16:0/16:0); Phosphate; Pyrophosphate; Water

Reactions among these elements
1. Dihydroxyacetone phosphate + NADH => Glycerol 3-phosphate + NAD; catalyst: Glycerol-3-phosphate dehydrogenase [NAD(+)], cytoplasmic (Gpd1)
2. Octanoyl-CoA + Glycerol 3-phosphate => Coenzyme A + LysoPA(8:0/0:0); catalyst: Glycerol-3-phosphate acyltransferase (Gpam)
3. LysoPA(8:0/0:0) + Isopentadecanoyl-CoA => Coenzyme A + PA(8:0/i-15:0); catalyst: 1-Acyl-sn-glycerol-3-phosphate acyltransferase epsilon

References
PMID 3027100, PMID 3755721, PMID 3015943, PMID 1721057, PMID 16682971, PMID 16141072